One subsystem of AGORA2 Salmonella enterica subsp enterica serovar Enteritidis str CDC 2010K 1566, a genome-scale metabolic model of Salmonella enterica subsp enterica serovar Enteritidis str CDC 2010K 1566, version 2.01: 6 reactions and 8 genes.

- Menaquinol 8 + Phosphoadenosine phosphosulfate -> 2 H+ + Menaquinone 8 + adenosine 3,5-bismonophosphate(4-) + Sulfite in the cytosol. Adenosine phosphosulfate reductase (Menaquinol) (EC 1.8.4.8), encoded by 882875.3.3479_12.peg.
- 5 H+ + 3 NADPH + Sulfite -> 3 H2O + Hydrogen sulfide + 3 NADP+ in the cytosol. sulfite reductase (NADPH2) (EC 1.8.1.2), encoded by 882875.3.3480_14.peg or 882875.3.3481_15.peg.
- hydrogen cyanide + thiosulfate(2-) <-> H+ + Sulfite + thiocyanate in the cytosol. Thiosulfate Sulfurtransferase (EC 2.8.1.1), encoded by SEEE1566_RS28615. MetaNetX MNXR68599.
- ATP + GTP + H2O + sulfate -> 5-adenylyl sulfate(2-) + GDP + phosphate + Diphosphate in the cytosol. Sulfate adenyltransferase (EC 2.7.7.4), encoded by SEEE1566_RS40130 and SEEE1566_RS40125. MetaNetX MNXR69878.
- H2O + Phosphoadenosine phosphosulfate + Reduced thioredoxin -> AMP + 2 H+ + phosphate + Sulfite + Oxidized thioredoxin in the cytosol. AMP,sulfite:thioredoxin-disulfide oxidoreductase(adenosine-5-phosphosulfate-forming) (EC 1.8.4.10), encoded by SEEE1566_RS40185 and unknown gene. MetaNetX MNXR81713.
- H+ + NADPH + Oxidized thioredoxin <-> NADP+ + Reduced thioredoxin in the cytosol. Thioredoxin reductase (EC 1.8.1.9), encoded by SEEE1566_RS36280. MetaNetX MNXR84310.

Subsystem: Sulfur metabolism